Glycerolipid metabolism in Leptotrichia hofstadii
Subsystem of 157688.7 (emmamglass/ProbioticsAndWomensHealth), a genome-scale metabolic model of Leptotrichia hofstadii. It holds 8 reactions and 9 genes.
The model file names no subsystems; reactions are grouped by the subsystem or pathway that their identifiers have in BiGG, VMH, KEGG or MetaCyc, so a group may be only a fragment of its pathway.
Identifiers like lgo:JCM16774_1809 are KEGG genes, often of other species, which seem to stand in for this genome's matching genes.

1. Diacylglycerol Acylhydrolase, EC 3.1.1.3, 3.1.1.79
   1,2-Diacyl-sn-glycerol + H2O ⇌ Carboxylic acid + H+ + Glyceride  (cytosol)
   Genes: lgo:JCM16774_1809

2. Monoacylglycerol Acylhydrolase, EC 3.1.1.23, 3.1.1.79
   Glyceride + H2O ⇌ Carboxylic acid + H+ + Glycerol  (cytosol)
   Genes: dfd:Desfe_0908

3. ATP:glycerol 3-phosphotransferase, EC 2.7.1.30
   Glycerol + ATP ⇌ Glycerol-3-phosphate + ADP + H+  (cytosol)
   Genes: lhf:JCM16775_0631

4. Sn-Glycerol-3-Phosphate Phosphohydrolase, EC 3.1.3.21
   Glycerol-3-phosphate + H2O → Glycerol + Phosphate  (cytosol)
   Genes: vpn:A21D_00453

5. Glycerol:Nad+ 2-Oxidoreductase, EC 1.1.1.6
   NAD + Glycerol ⇌ NADH + H+ + Glycerone  (cytosol)
   Genes: lhf:JCM16775_1820

6. Triacylglycerol acylhydrolase, EC 3.1.1.3
   Triglyceride + H2O ⇌ Fatty acid + 1,2-Diacyl-sn-glycerol + H+  (cytosol)
   Genes: lgo:JCM16774_1809

7. ATP:1,2-diacylglycerol 3-phosphotransferase, EC 2.7.1.107
   ATP + 1,2-Diacyl-sn-glycerol ⇌ ADP + H+ + 1,2-diacyl-sn-glycerol 3-phosphate  (cytosol)
   Genes: apr:Apre_0330 or lhf:JCM16775_0595 or lhf:JCM16775_2034

8. UDPglucose:1,2-diacylglycerol 3-D-glucosyltransferase, EC 2.4.1.157, 2.4.1.336
   UDP-glucose + 1,2-Diacyl-sn-glycerol ⇌ Glcbeta1->3acyl2Gro + UDP  (cytosol)
   Genes: mpz:Marpi_0366

Genes: lhf:JCM16775_0631, lhf:JCM16775_1820, dfd:Desfe_0908, lgo:JCM16774_1809, vpn:A21D_00453, apr:Apre_0330, lhf:JCM16775_0595, lhf:JCM16775_2034, mpz:Marpi_0366